Glycolysis / Gluconeogenesis in Helicobacter pylori Sat464
Subsystem of 794851.3 (emmamglass/PATHGENN), a genome-scale metabolic model of Helicobacter pylori Sat464. It holds 16 reactions and 20 genes.
The model file names no subsystems; reactions are grouped by the subsystem or pathway that their identifiers have in BiGG, VMH, KEGG or MetaCyc, so a group may be only a fragment of its pathway.
Identifiers like hps:HPSH_05700 are KEGG genes, often of other species, which seem to stand in for this genome's matching genes.

1. pyruvate synthase, EC 1.2.7.-, 1.2.7.1
   2 Oxidizedferredoxin + CoA + Pyruvate <=> 2 Reducedferredoxin + CO2 + Acetyl-CoA + H+  (cytosol)
   Genes: hps:HPSH_05700 or hhq:HPSH169_05480 or hpt:HPSAT_03845 or hpt:HPSAT_05305 or hpt:HPSAT_03850 or hhp:HPSH112_05500

2. 2-Phospho-D-glycerate 2,3-phosphomutase, EC 5.4.2.1, 5.4.2.11, 5.4.2.12
   3-Phosphoglycerate <=> 2-Phospho-D-glycerate  (cytosol)
   Genes: hpt:HPSAT_04785

3. 14-3-2-protein, EC 4.2.1.11
   2-Phospho-D-glycerate <=> H2O + Phosphoenolpyruvate  (cytosol)
   Genes: hpt:HPSAT_00740

4. Phosphoglucomutase, EC 5.4.2.2, 5.4.2.5
   Glucose-1-phosphate <=> D-glucose-6-phosphate  (cytosol)
   Genes: hpt:HPSAT_06165 or stur:STURON_00823

5. Glucose-6-Phosphate Isomerase, EC 5.1.3.15, 5.3.1.9
   D-glucose-6-phosphate <=> beta-D-Glucose 6-phosphate  (cytosol)
   Genes: hhp:HPSH112_05800

6. Glucose-6-Phosphate Isomerase, EC 5.3.1.9
   beta-D-Glucose 6-phosphate <=> D-fructose-6-phosphate  (cytosol)
   Genes: hhp:HPSH112_05800

7. Glucokinase, EC 2.7.1.1, 2.7.1.2
   ATP + beta-D-Glucose <=> ADP + H+ + beta-D-Glucose 6-phosphate  (cytosol)
   Genes: hps:HPSH_05665

8. 1,6-Diphosphofructose aldolase, EC 4.1.2.13
   1,6-di-O-phosphonato-beta-D-fructofuranose <=> Glycerone-phosphate + Glyceraldehyde3-phosphate  (cytosol)
   Genes: hhp:HPSH112_00860

9. Triosephosphate Isomerase, EC 5.3.1.1
   Glyceraldehyde3-phosphate <=> Glycerone-phosphate  (cytosol)
   Genes: hpt:HPSAT_00955

10. 3-phosphoglyceraldehyde dehydrogenase, EC 1.2.1.12, 1.2.1.59
   NAD + Phosphate + Glyceraldehyde3-phosphate <=> 1,3-Bisphospho-D-glycerate + NADH + H+  (cytosol)
   Genes: hpt:HPSAT_06520 or hpt:HPSAT_04505

11. 3-PGK, EC 2.7.2.3
   ATP + 3-Phosphoglycerate <=> ADP + 1,3-Bisphospho-D-glycerate  (cytosol)
   Genes: hpt:HPSAT_06515

12. ATP:alpha-D-glucose 6-phosphotransferase, EC 2.7.1.1, 2.7.1.2
   ATP + ALPHA-D-GLUCOSE <=> ADP + H+ + 6-O-phosphonato-alpha-D-glucopyranose  (cytosol)
   Genes: hps:HPSH_05665

13. RXN-6182, EC 5.3.1.9
   6-O-phosphonato-alpha-D-glucopyranose <=> 6-O-phosphonato-beta-D-fructofuranose  (cytosol)
   Genes: hhp:HPSH112_05800

14. D-fructose 1,6-diphosphatase, EC 3.1.3.11
   H2O + 1,6-di-O-phosphonato-beta-D-fructofuranose <=> Phosphate + 6-O-phosphonato-beta-D-fructofuranose  (cytosol)
   Genes: hpt:HPSAT_07480

15. ALCOHOL-DEHYDROG-RXN, EC 1.1.1.1, 1.1.1.71
   Ethanol + NAD <=> NADH + H+ + Acetaldehyde  (cytosol)
   Genes: hya:HY04AAS1_1631

16. Acetyl-Coa Synthetase, EC 6.2.1.1
   ATP + CoA + Acetate => PPi + AMP + Acetyl-CoA + H+  (cytosol)
   Genes: lok:Loa_02491

Genes: hps:HPSH_05700, hhq:HPSH169_05480, hpt:HPSAT_03845, hpt:HPSAT_05305, hpt:HPSAT_03850, hhp:HPSH112_05500, hpt:HPSAT_00955, hpt:HPSAT_06520, hpt:HPSAT_04505, hpt:HPSAT_04785, hhp:HPSH112_05800, hpt:HPSAT_06165, stur:STURON_00823, hhp:HPSH112_00860, hpt:HPSAT_00740, hps:HPSH_05665, hya:HY04AAS1_1631, hpt:HPSAT_07480, hpt:HPSAT_06515, lok:Loa_02491